AGORA2 Staphylococcus aureus subsp aureus CIG1150: Transport, extracellular (part 2 of 2)
Organism: Staphylococcus aureus subsp aureus CIG1150
180 reactions and 141 genes.

- ATP [cytosol] + Glycyl-L-methionine [extracellular space] + H2O [cytosol] => ADP [cytosol] + Glycyl-L-methionine [cytosol] + H+ [cytosol] + phosphate [cytosol]. Glycyl-L-methionine transport via ABC system, encoded by (DH49_RS11725 or DH49_RS11705) or (DH49_RS11735 or DH49_RS11695) or (DH49_RS11700 or DH49_RS11720) or DH49_RS05965 or (DH49_RS11710 or DH49_RS11715 or DH49_RS08135). MetaNetX MNXR66730.
- ATP [cytosol] + Glycylphenylalanine [extracellular space] + H2O [cytosol] => ADP [cytosol] + Glycylphenylalanine [cytosol] + H+ [cytosol] + phosphate [cytosol]. Glycyl-L-phenylalanine transport via ABC system, encoded by (DH49_RS11705 or DH49_RS11725) or (DH49_RS11695 or DH49_RS11735) or (DH49_RS11700 or DH49_RS11720) or DH49_RS05965 or (DH49_RS08135 or DH49_RS11715 or DH49_RS11710). MetaNetX MNXR29610.
- ATP [cytosol] + Glycylproline [extracellular space] + H2O [cytosol] => ADP [cytosol] + Glycylproline [cytosol] + H+ [cytosol] + phosphate [cytosol]. Glycyl-L-proline transport via ABC system, encoded by (DH49_RS11705 or DH49_RS11725) or (DH49_RS11695 or DH49_RS11735) or (DH49_RS11700 or DH49_RS11720) or DH49_RS05965 or (DH49_RS08135 or DH49_RS11715 or DH49_RS11710). MetaNetX MNXR27780.
- ATP [cytosol] + Glycyl-L-tyrosine [extracellular space] + H2O [cytosol] => ADP [cytosol] + Glycyl-L-tyrosine [cytosol] + H+ [cytosol] + phosphate [cytosol]. Glycyl-L-tyrosine transport via ABC system, encoded by (DH49_RS11705 or DH49_RS11725) or (DH49_RS11735 or DH49_RS11695) or (DH49_RS11700 or DH49_RS11720) or DH49_RS05965 or (DH49_RS11710 or DH49_RS08135 or DH49_RS11715). MetaNetX MNXR29611.
- Glycine [extracellular space] + H+ [extracellular space] <=> Glycine [cytosol] + H+ [cytosol]. Glycine Reversible Transport via Proton Symport, encoded by 931444.3.2194_7.peg or 931444.3.305_7.peg. MetaNetX MNXR100368.
- H2O [extracellular space] <=> H2O [cytosol]. H2O Transport via Diffusion, no gene assigned. MetaNetX MNXR98641.
- Hydrogen sulfide [extracellular space] <=> Hydrogen sulfide [cytosol]. h2s transport (diffusion), no gene assigned. MetaNetX MNXR31666.
- ATP [cytosol] + H2O [cytosol] + Protoheme [extracellular space] => ADP [cytosol] + H+ [cytosol] + Protoheme [cytosol] + phosphate [cytosol]. Heme transport via ABC system (EC 3.6.3.41), encoded by (DH49_RS07555 or DH49_RS11930 or DH49_RS04570) and DH49_RS04565 and DH49_RS04560. MetaNetX MNXR76153.
- ATP [cytosol] + H2O [cytosol] + Hg2+ [cytosol] => ADP [cytosol] + H+ [cytosol] + Hg2+ [extracellular space] + phosphate [cytosol]. Mercury (Hg+2) ABC transporter, encoded by DH49_RS06385. MetaNetX MNXR2956.
- L-histidine [cytosol] <=> L-histidine [extracellular space]. Transport of L-Histidine by Y+ Transporter, encoded by 931444.3.184_16.peg.
- H+ [extracellular space] + L-isoleucine [extracellular space] <=> H+ [cytosol] + L-isoleucine [cytosol]. L-isoleucine reversible transport via proton symport, encoded by DH49_RS07900 or DH49_RS13755 or DH49_RS08480. MetaNetX MNXR3095.
- H+ [extracellular space] + Inosine [extracellular space] <=> H+ [cytosol] + Inosine [cytosol]. Inosine Transport in via Proton Symport, Reversible, encoded by DH49_RS09580. MetaNetX MNXR100850.
- Lactose [extracellular space] + Phosphoenolpyruvate [cytosol] => Lactose 6-phosphate [cytosol] + Pyruvate [cytosol]. Lactose transport via PEP:Pyr PTS (EC 2.8.3.1), encoded by DH49_RS04635 or DH49_RS04640 or DH49_RS04635. MetaNetX MNXR3198.
- H+ [extracellular space] + L-leucine [extracellular space] <=> H+ [cytosol] + L-leucine [cytosol]. L-leucine reversible transport via proton symport, encoded by DH49_RS08480 or DH49_RS13755 or DH49_RS07900. MetaNetX MNXR3223.
- H+ [extracellular space] + L-lysine [cytosol] => H+ [cytosol] + L-lysine [extracellular space]. L-lysine transport out via proton antiport (cytoplasm to extracellular), encoded by DH49_RS09085 or DH49_RS10960.
- H+ [extracellular space] + L-lactate [extracellular space] <=> H+ [cytosol] + L-lactate [cytosol]. L-Lactate Reversible Transport via Proton Symport, encoded by DH49_RS05480 or DH49_RS07530. MetaNetX MNXR101277.
- L-malate [extracellular space] + Sodium [extracellular space] <=> L-malate [cytosol] + Sodium [cytosol]. na1[c]/malate symporter, encoded by DH49_RS07055. MetaNetX MNXR27594.
- H+ [extracellular space] + L-malate [extracellular space] <=> H+ [cytosol] + L-malate [cytosol]. L-malate reversible transport via proton symport, encoded by DH49_RS07055. MetaNetX MNXR3409.
- ATP [cytosol] + H2O [cytosol] + Maltohexaose [extracellular space] => ADP [cytosol] + H+ [cytosol] + Maltohexaose [cytosol] + phosphate [cytosol]. maltohexaose transport via ABC system, encoded by DH49_RS08030 or DH49_RS08035 or DH49_RS08020 or DH49_RS08025. MetaNetX MNXR55687.
- ATP [cytosol] + H2O [cytosol] + maltotriose [extracellular space] => ADP [cytosol] + H+ [cytosol] + maltotriose [cytosol] + phosphate [cytosol]. Maltotriose transport via ABC system (EC 3.6.3), encoded by DH49_RS08035 and DH49_RS08020 and DH49_RS08030 and DH49_RS08025. MetaNetX MNXR55689.
- ATP [cytosol] + H2O [cytosol] + Maltose [extracellular space] => ADP [cytosol] + H+ [cytosol] + Maltose [cytosol] + phosphate [cytosol]. maltose transport via ABC system (EC 3.6.3.19), encoded by DH49_RS08020 or DH49_RS08020 or (DH49_RS08035 and DH49_RS08030 and DH49_RS08025). MetaNetX MNXR3403.
- Maltose [extracellular space] + Phosphoenolpyruvate [cytosol] => Maltose 6-phosphate [cytosol] + Pyruvate [cytosol]. maltose transport via PEP:Pyr PTS, encoded by DH49_RS08160 and unknown gene and DH49_RS08160 and DH49_RS12150. MetaNetX MNXR3404.
- D-Mannose 6-phosphate [extracellular space] + 2 phosphate [cytosol] => D-Mannose 6-phosphate [cytosol] + 2 phosphate [extracellular space]. Mannose-6-phosphate transport via phosphate antiport, encoded by DH49_RS08060. MetaNetX MNXR3419.
- ATP [cytosol] + H2O [cytosol] + D-Mannose [extracellular space] => ADP [cytosol] + H+ [cytosol] + D-Mannose [cytosol] + phosphate [cytosol]. mannose transport via ABC transporter, no gene assigned.
- D-Mannose [extracellular space] + Phosphoenolpyruvate [cytosol] => D-Mannose 6-phosphate [cytosol] + Pyruvate [cytosol]. D-mannose transport via PEP:Pyr PTS, encoded by DH49_RS06795 and DH49_RS06795 and unknown gene and DH49_RS06795 and DH49_RS12150. MetaNetX MNXR3429.
- ATP [cytosol] + H2O [cytosol] + L-methionyl-L-alanine [extracellular space] => ADP [cytosol] + H+ [cytosol] + L-methionyl-L-alanine [cytosol] + phosphate [cytosol]. L-methionyl-L-alanine transport via ABC system, encoded by (DH49_RS11705 or DH49_RS11725) or (DH49_RS11735 or DH49_RS11695) or (DH49_RS11700 or DH49_RS11720) or DH49_RS05965 or (DH49_RS11715 or DH49_RS08135 or DH49_RS11710). MetaNetX MNXR79907.
- ATP [cytosol] + H2O [cytosol] + D-Methionine [extracellular space] => ADP [cytosol] + H+ [cytosol] + D-Methionine [cytosol] + phosphate [cytosol]. D-methionine transport via ABC system, encoded by (DH49_RS11030 or DH49_RS09240) and (DH49_RS11025 or DH49_RS09235) and unknown gene. MetaNetX MNXR3489.
- ATP [cytosol] + H2O [cytosol] + L-Methionine Sulfoxide [extracellular space] => ADP [cytosol] + H+ [cytosol] + L-Methionine Sulfoxide [cytosol] + phosphate [cytosol]. L-methionine S-oxide transport via ABC system, encoded by (DH49_RS11030 or DH49_RS09240) and (DH49_RS11025 or DH49_RS09235) and unknown gene. MetaNetX MNXR3496.
- ATP [cytosol] + H2O [cytosol] + L-methionine-R-sulfoxide [extracellular space] => ADP [cytosol] + H+ [cytosol] + L-methionine-R-sulfoxide [cytosol] + phosphate [cytosol]. L-methionine R-oxide transport via ABC system, encoded by unknown gene and (DH49_RS09235 or DH49_RS11025) and (DH49_RS09240 or DH49_RS11030). MetaNetX MNXR27805.
- ATP [cytosol] + H2O [cytosol] + L-methionine [extracellular space] => ADP [cytosol] + H+ [cytosol] + L-methionine [cytosol] + phosphate [cytosol]. L-methionine transport via ABC system, encoded by 931444.3.1000_23.peg or 931444.3.1351_23.peg or 931444.3.545_28.peg or 931444.3.547_26.peg. MetaNetX MNXR3503.
- H+ [extracellular space] + L-methionine [extracellular space] <=> H+ [cytosol] + L-methionine [cytosol]. L-methionine reversible transport via proton symport, encoded by 931444.3.194.peg.
- Menaquinone 8 [cytosol] <=> Menaquinone 8 [extracellular space]. Menaquinone Secretion/ Uptake (Menaquinone 8), no gene assigned.
- D-Mannitol [extracellular space] + Phosphoenolpyruvate [cytosol] => D-Mannitol 1-phosphate [cytosol] + Pyruvate [cytosol]. mannitol transport via PEP:Pyr PTS, encoded by unknown gene and DH49_RS16205 and DH49_RS12150 and DH49_RS16215 and DH49_RS16205. MetaNetX MNXR38088.
- ATP [cytosol] + H2O [cytosol] + Mn2+ [extracellular space] => ADP [cytosol] + H+ [cytosol] + Mn2+ [cytosol] + phosphate [cytosol]. manganese transport via ABC system (EC 3.6.3.35), encoded by DH49_RS10130 and DH49_RS10135 and unknown gene and DH49_RS10125. MetaNetX MNXR19986.
- H+ [extracellular space] + Mn2+ [extracellular space] => H+ [cytosol] + Mn2+ [cytosol]. manganese transport in via proton symport, encoded by DH49_RS12260. MetaNetX MNXR69476.
- Menaquinone 7 [cytosol] => Menaquinone 7 [extracellular space]. Menaquinone 7 secretion, no gene assigned.
- H+ [cytosol] + Nicotinate [cytosol] <=> H+ [extracellular space] + Nicotinate [extracellular space]. Nicotinic acid transport by proton symport reversible, no gene assigned.
- H+ [extracellular space] + Sodium [cytosol] => H+ [cytosol] + Sodium [extracellular space]. sodium transport out via proton antiport, encoded by (DH49_RS11805 or DH49_RS10110 or DH49_RS05830) or ((DH49_RS05830 or DH49_RS11805 or DH49_RS10110) and DH49_RS05150).
- H+ [cytosol] + Nicotinamide [cytosol] <=> H+ [extracellular space] + Nicotinamide [extracellular space]. Nicotinamide transport by proton symport reversible, no gene assigned. MetaNetX MNXR29121.
- Ammonium [extracellular space] <=> Ammonium [cytosol]. Transport of Ammonium ion (EC 3.2.1.18), no gene assigned. MetaNetX MNXR82602.
- ATP [cytosol] + H2O [cytosol] + nickel [extracellular space] => ADP [cytosol] + H+ [cytosol] + nickel [cytosol] + phosphate [cytosol]. nickel transport via ABC system (EC 3.6.3.24), encoded by DH49_RS07070. MetaNetX MNXR19978.
- H+ [extracellular space] + Nitrate [extracellular space] => H+ [cytosol] + Nitrate [cytosol]. nitrate transport in via proton symport, encoded by DH49_RS05585. MetaNetX MNXR3846.
- Nitrite [cytosol] + Nitrate [extracellular space] => Nitrite [extracellular space] + Nitrate [cytosol]. nitrate transport in via nitrite antiport, encoded by 931444.3.257_15.peg.
- O2 [extracellular space] => O2 [cytosol]. O2 transport in via diffusion, no gene assigned.
- ATP [cytosol] + H2O [cytosol] + Lead [cytosol] => ADP [cytosol] + H+ [cytosol] + Lead [extracellular space] + phosphate [cytosol]. Lead (Pb+2) ABC transporter, encoded by DH49_RS06385. MetaNetX MNXR94339.
- Pimelate [extracellular space] <=> Pimelate [cytosol]. pimelate transport via diffusion, reversible, no gene assigned.
- ATP [cytosol] + H2O [cytosol] + phosphate [extracellular space] => ADP [cytosol] + H+ [cytosol] + 2 phosphate [cytosol]. phosphate transport via ABC system (EC 3.6.3.27), encoded by DH49_RS13665 and DH49_RS13655 and DH49_RS13660 and DH49_RS13650. MetaNetX MNXR4293.
- H+ [extracellular space] + phosphate [extracellular space] => H+ [cytosol] + phosphate [cytosol]. PIt6b irreversible, encoded by DH49_RS10285.
- 3 Sodium [extracellular space] + phosphate [extracellular space] => 3 Sodium [cytosol] + phosphate [cytosol]. PIt7ir, encoded by DH49_RS07505.
- Sodium [extracellular space] + (R)-Pantothenate [extracellular space] => Sodium [cytosol] + (R)-Pantothenate [cytosol]. Pantothenate sodium symporter, encoded by 931444.3.2496_1.peg. MetaNetX MNXR103054.
- H+ [cytosol] + Diphosphate [cytosol] => H+ [extracellular space] + Diphosphate [extracellular space]. Diphosphate export via proton symport, encoded by DH49_RS10285. MetaNetX MNXR29077.
- L-proline [extracellular space] <=> L-proline [cytosol]. Transport of Proline via Pat4, encoded by DH49_RS09840. MetaNetX MNXR4457.
- H+ [extracellular space] + L-proline [extracellular space] => H+ [cytosol] + L-proline [cytosol]. L proline transport in via proton symport, encoded by DH49_RS09840.
- Sodium [extracellular space] + L-proline [extracellular space] => Sodium [cytosol] + L-proline [cytosol]. Na+/Proline-L Symporter, encoded by DH49_RS16790. MetaNetX MNXR103197.
- ATP [cytosol] + H2O [cytosol] + Putrescine [extracellular space] => ADP [cytosol] + H+ [cytosol] + phosphate [cytosol] + Putrescine [cytosol]. Putrescine-ABC transport (EC 3.6.3.31), encoded by DH49_RS12230 and unknown gene and DH49_RS12245 and DH49_RS12235 and unknown gene and DH49_RS12240 and unknown gene. MetaNetX MNXR29076.
- H+ [extracellular space] + Riboflavin [extracellular space] <=> H+ [cytosol] + Riboflavin [cytosol]. riboflavin transport in via proton symport reversible, encoded by DH49_RS14120. MetaNetX MNXR4624.
- Phosphoenolpyruvate [cytosol] + Salicin [extracellular space] => Pyruvate [cytosol] + Salicin 6-phosphate [cytosol]. salicin transport via PEP:Pyr PTS, encoded by unknown gene and DH49_RS12150 and unknown genes. MetaNetX MNXR55898.
- Phosphoenolpyruvate [cytosol] + D-glucitol [extracellular space] => Pyruvate [cytosol] + D-Sorbitol 6-phosphate [cytosol]. D sorbitol transport via PEPPyr PTS, encoded by unknown genes and DH49_RS12150 and unknown genes. MetaNetX MNXR4785.
- H+ [extracellular space] + L-serine [extracellular space] <=> H+ [cytosol] + L-serine [cytosol]. L-serine reversible transport via proton symport, encoded by DH49_RS05825 or DH49_RS15095. MetaNetX MNXR104352.
- ATP [cytosol] + H2O [cytosol] + Siroheme [extracellular space] => ADP [cytosol] + H+ [cytosol] + phosphate [cytosol] + Siroheme [cytosol]. Siroheme transport via ABC system, no gene assigned.
- H+ [extracellular space] + sulfate [extracellular space] <=> H+ [cytosol] + sulfate [cytosol]. sulfate transport in via proton symport, no gene assigned. MetaNetX MNXR4870.
- ATP [cytosol] + H2O [cytosol] + Spermidine [extracellular space] => ADP [cytosol] + H+ [cytosol] + phosphate [cytosol] + Spermidine [cytosol]. spermidine transport via ABC system (EC 3.6.3.31), encoded by DH49_RS12240 and unknown genes and DH49_RS12230 and unknown gene and DH49_RS12245 and DH49_RS12235. MetaNetX MNXR29075.
- H+ [extracellular space] + Succinate [extracellular space] <=> H+ [cytosol] + Succinate [cytosol]. succinate transport via proton symport, no gene assigned. MetaNetX MNXR4949.
- Phosphoenolpyruvate [cytosol] + Sucrose [extracellular space] => Pyruvate [cytosol] + Sucrose 6-phosphate [cytosol]. sucrose transport via PEP:Pyr PTS (EC 2.7.1.69), encoded by DH49_RS05540 and DH49_RS05540 and unknown gene and DH49_RS12150. MetaNetX MNXR4963.
- H+ [extracellular space] + Thymidine [extracellular space] <=> H+ [cytosol] + Thymidine [cytosol]. Thymidine Transport in via Proton Symport Reversible, encoded by DH49_RS09580. MetaNetX MNXR5042.
- Sodium [extracellular space] + Thymidine [extracellular space] => Sodium [cytosol] + Thymidine [cytosol]. Thymidine Transport in via Sodium Symport, encoded by DH49_RS08515. MetaNetX MNXR104819.
- ATP [cytosol] + H2O [cytosol] + Thiamin [extracellular space] => ADP [cytosol] + H+ [cytosol] + phosphate [cytosol] + Thiamin [cytosol]. thiamine transport via ABC system, no gene assigned. MetaNetX MNXR5051.
- Thiamin [extracellular space] <=> Thiamin [cytosol]. Thiamine Transprot (Passive - Red Blood Cell), no gene assigned. MetaNetX MNXR104831.
- H+ [extracellular space] + Trimethylamine N-oxide [extracellular space] <=> H+ [cytosol] + Trimethylamine N-oxide [cytosol]. Trimethylamine N-oxide transport via proton symport, reversible, no gene assigned.
- H+ [extracellular space] + trimethylamine [extracellular space] <=> H+ [cytosol] + trimethylamine [cytosol]. Trimethylamine transport via proton symport, reversible, no gene assigned.
- Phosphoenolpyruvate [cytosol] + Trehalose [extracellular space] => Pyruvate [cytosol] + alpha,alpha-Trehalose 6-phosphate [cytosol]. trehalose transport via PEP:Pyr PTS (EC 2.7.1.69), encoded by DH49_RS09290 and DH49_RS09290 and DH49_RS12150 and unknown gene. MetaNetX MNXR5126.
- H+ [extracellular space] + uracil [extracellular space] => H+ [cytosol] + uracil [cytosol]. uracil transport in via proton symport, encoded by DH49_RS12710.
- Urea [extracellular space] <=> Urea [cytosol]. Urea Transport via Facilitate Diffusion, encoded by DH49_RS05085. MetaNetX MNXR105156.
- H+ [extracellular space] + Uridine [extracellular space] <=> H+ [cytosol] + Uridine [cytosol]. Uridine Transport in via Proton Symport Reversible, encoded by DH49_RS09580. MetaNetX MNXR5310.
- Sodium [extracellular space] + Uridine [extracellular space] => Sodium [cytosol] + Uridine [cytosol]. Uridine Transport in via Sodium Symport, encoded by DH49_RS08515. MetaNetX MNXR105167.
- H+ [extracellular space] + L-valine [extracellular space] <=> H+ [cytosol] + L-valine [cytosol]. L-valine reversible transport via proton symport, encoded by DH49_RS07900 or DH49_RS13755 or DH49_RS08480. MetaNetX MNXR5323.
- H+ [extracellular space] + Xanthine [extracellular space] => H+ [cytosol] + Xanthine [cytosol]. xanthine transport in via proton symport, encoded by 931444.3.925.peg.
- ATP [cytosol] + H2O [cytosol] + Zinc [extracellular space] => ADP [cytosol] + H+ [cytosol] + phosphate [cytosol] + Zinc [cytosol]. zinc transport via ABC system (EC 3.6.3.5), encoded by unknown gene and DH49_RS14460 and DH49_RS14465. MetaNetX MNXR5385.
- L-glutamate [extracellular space] + Sodium [extracellular space] => L-glutamate [cytosol] + Sodium [cytosol]. Major Facilitator (Mfs) Tcdb:2.A.18.6.3, encoded by DH49_RS05370.
- formaldehyde [extracellular space] <=> formaldehyde [cytosol]. Free Diffusion, no gene assigned. MetaNetX MNXR99238.
- Chloride [extracellular space] <=> Chloride [cytosol]. Major Facilitator(MFS) TCDB:2.A.1.14.6, no gene assigned. MetaNetX MNXR1218.
- Adenosylcobalamin [extracellular space] + ATP [cytosol] + H2O [cytosol] => Adenosylcobalamin [cytosol] + ADP [cytosol] + H+ [cytosol] + phosphate [cytosol]. Adenosylcobalamin transport via ABC system, encoded by 931444.3.1149_55.peg or 931444.3.47_55.peg. MetaNetX MNXR79875.
- Adenosylcobalamin [cytosol] => Adenosylcobalamin [extracellular space]. Release of B12 by SIMPle Diffusion, no gene assigned.
- ATP [cytosol] + Cob(I)alamin [extracellular space] + H2O [cytosol] => ADP [cytosol] + Cob(I)alamin [cytosol] + H+ [cytosol] + phosphate [cytosol]. Cob(1)alamin transport via ABC system (EC 3.6.3.33), no gene assigned. MetaNetX MNXR81871.
- Cob(I)alamin [cytosol] => Cob(I)alamin [extracellular space]. Cobalamin secretion, no gene assigned.
- ATP [cytosol] + Cu2+ [extracellular space] + H2O [cytosol] => ADP [cytosol] + Cu2+ [cytosol] + H+ [cytosol] + phosphate [cytosol]. Copper transport via ABC system (EC 3.6.3.4), encoded by DH49_RS06385. MetaNetX MNXR19990.
- ATP [cytosol] + Cu2+ [cytosol] + H2O [cytosol] => ADP [cytosol] + Cu2+ [extracellular space] + H+ [cytosol] + phosphate [cytosol]. Copper export via ATPase (EC 3.6.3, 3.6.3.4), encoded by DH49_RS06385. MetaNetX MNXR19990.
- ATP [cytosol] + H2O [cytosol] + potassium [extracellular space] => ADP [cytosol] + H+ [extracellular space] + potassium [cytosol] + phosphate [cytosol]. H+/K+ Gastric/Non-Gastric P-ATPase And ABC ATPase (EC 3.6.3.10, 3.6.3.12), encoded by DH49_RS15835 or DH49_RS15840 or DH49_RS15830. MetaNetX MNXR100657.
- potassium [extracellular space] <=> potassium [cytosol]. potassium transport via uniport reversible (facilitated diffusion), no gene assigned. MetaNetX MNXR3189.
- H+ [extracellular space] + potassium [cytosol] => H+ [cytosol] + potassium [extracellular space]. potassium proton antiporter irreversible, encoded by DH49_RS12170.
- potassium [cytosol] + Ammonium [extracellular space] => potassium [extracellular space] + Ammonium [cytosol]. ammonium transport out via K+ antiport, encoded by DH49_RS17350. MetaNetX MNXR83450.
- ATP [cytosol] + H2O [cytosol] + magnesium [extracellular space] => ADP [cytosol] + H+ [cytosol] + magnesium [cytosol] + phosphate [cytosol]. magnesium transport via ABC system (EC 3.6.3.2), no gene assigned. MetaNetX MNXR3513.
- magnesium [cytosol] <=> magnesium [extracellular space]. magnesium transport in/out via permease (no H+), encoded by DH49_RS05380 or DH49_RS05535. MetaNetX MNXR3516.
- ATP [cytosol] + H2O [cytosol] + D-ribose [cytosol] => ADP [cytosol] + H+ [cytosol] + phosphate [cytosol] + D-ribose [extracellular space]. D-ribose transport out via ABC system, encoded by DH49_RS08295 and unknown genes. MetaNetX MNXR69860.
- ATP [cytosol] + H2O [cytosol] + D-ribose [extracellular space] => ADP [cytosol] + H+ [cytosol] + phosphate [cytosol] + D-ribose [cytosol]. D-ribose transport via ABC system (EC 3.6.3.17), encoded by (DH49_RS08295 and unknown genes or DH49_RS08300. MetaNetX MNXR69860.